A KEGG organism pathway
Organism: Sphingopyxis sp. YF1 (Prokaryotes > Bacteria > Alphaproteobacteria > Sphingopyxis)
The steps and any description are KEGG's general ones. This genome's genes are matched to them by orthology.

[Reaction sequence 1]
Step 1: Acetyl-CoA + Oxaloacetate <=> Citrate. Citrate + CoA <=> Acetyl-CoA + H2O + Oxaloacetate (R00351, EC 2.3.3.1). Catalysed by citrate synthase: EAO27_07960, EAO27_07965, EAO27_08370.
Step 2: Citrate <=> Isocitrate. Citrate <=> cis-Aconitate + H2O (R01325, EC 4.2.1.3). Catalysed by aconitate hydratase A / 2-methylisocitrate dehydratase: acnA (EAO27_01305). Then: Isocitrate <=> cis-Aconitate + H2O (R01900, EC 4.2.1.3). Catalysed by aconitate hydratase A / 2-methylisocitrate dehydratase: acnA. Alternatively: Citrate <=> Isocitrate (R01324, EC 4.2.1.3). Catalysed by aconitate hydratase A / 2-methylisocitrate dehydratase: acnA.
Step 3: Isocitrate => 2-Oxoglutarate. Isocitrate + NADP+ <=> Oxalosuccinate + NADPH + H+ (R01899, EC 1.1.1.42). Catalysed by isocitrate dehydrogenase: EAO27_03430. Then: Oxalosuccinate <=> 2-Oxoglutarate + CO2 (R00268, EC 1.1.1.42). Catalysed by isocitrate dehydrogenase: EAO27_03430. Alternatively: Isocitrate + NADP+ <=> 2-Oxoglutarate + CO2 + NADPH + H+ (R00267, EC 1.1.1.42). Catalysed by isocitrate dehydrogenase: EAO27_03430.
Step 4: 2-Oxoglutarate + Enzyme N6-(lipoyl)lysine => [Dihydrolipoyllysine-residue succinyltransferase] S-succinyldihydrolipoyllysine. 2-Oxoglutarate + Thiamin diphosphate <=> 3-Carboxy-1-hydroxypropyl-ThPP + CO2 (R00621, EC 1.2.4.2). Catalysed by 2-oxoglutarate dehydrogenase E1 component: EAO27_02265. Then: 3-Carboxy-1-hydroxypropyl-ThPP + Enzyme N6-(lipoyl)lysine <=> [Dihydrolipoyllysine-residue succinyltransferase] S-succinyldihydrolipoyllysine + Thiamin diphosphate (R03316, EC 1.2.4.2). Catalysed by 2-oxoglutarate dehydrogenase E1 component: EAO27_02265. Alternatively: 2-Oxoglutarate + Enzyme N6-(lipoyl)lysine <=> [Dihydrolipoyllysine-residue succinyltransferase] S-succinyldihydrolipoyllysine + CO2 (R01700, EC 1.2.4.2). Catalysed by 2-oxoglutarate dehydrogenase E1 component: EAO27_02265.
Step 5: [Dihydrolipoyllysine-residue succinyltransferase] S-succinyldihydrolipoyllysine <=> Succinyl-CoA + Enzyme N6-(dihydrolipoyl)lysine. Succinyl-CoA + Enzyme N6-(dihydrolipoyl)lysine <=> CoA + [Dihydrolipoyllysine-residue succinyltransferase] S-succinyldihydrolipoyllysine (R02570, EC 2.3.1.61). Catalysed by 2-oxoglutarate dehydrogenase E2 component (dihydrolipoamide succinyltransferase): odhB (EAO27_02270).
Step 6: Enzyme N6-(dihydrolipoyl)lysine <=> Enzyme N6-(lipoyl)lysine. Enzyme N6-(dihydrolipoyl)lysine + NAD+ <=> Enzyme N6-(lipoyl)lysine + NADH + H+ (R07618, EC 1.8.1.4). Catalysed by dihydrolipoyl dehydrogenase: lpdA (EAO27_02285), lpdA (EAO27_09645).
- Alternative to steps 4-5: 2-Oxoglutarate <=> Succinyl-CoA. 2 Reduced ferredoxin + Succinyl-CoA + CO2 + 2 H+ <=> 2 Oxidized ferredoxin + 2-Oxoglutarate + CoA (R01197, EC 1.2.7.11, 1.2.7.3). Catalysed by 2-oxoglutarate/2-oxoacid ferredoxin oxidoreductase subunit alpha: EAO27_07050; 2-oxoglutarate/2-oxoacid ferredoxin oxidoreductase subunit beta: EAO27_07055.
Step 7: Succinyl-CoA <=> Succinate. ATP + Succinate + CoA <=> ADP + Orthophosphate + Succinyl-CoA (R00405, EC 6.2.1.5). Catalysed by succinyl-CoA synthetase alpha subunit: sucD (EAO27_02260); succinyl-CoA synthetase beta subunit: EAO27_01165. Alternatively: Succinyl-CoA + Acetate <=> Acetyl-CoA + Succinate (R10343, EC 2.8.3.18). Catalysed by succinyl-CoA:acetate CoA-transferase: EAO27_02495.
Step 8: Succinate <=> Fumarate. Quinone + Succinate <=> Hydroquinone + Fumarate (R02164, EC 1.3.5.1). Catalysed by succinate dehydrogenase flavoprotein subunit: EAO27_02080; succinate dehydrogenase iron-sulfur subunit: EAO27_02225; succinate dehydrogenase cytochrome b subunit: sdhC (EAO27_02070); succinate dehydrogenase membrane anchor subunit: sdhD (EAO27_02075).
Step 9: Fumarate <=> (S)-Malate. (S)-Malate <=> Fumarate + H2O (R01082, EC 4.2.1.2). Catalysed by fumarate hydratase, class I: EAO27_01115; fumarate hydratase, class II: fumC (EAO27_16370).
Step 10: (S)-Malate <=> Oxaloacetate. (S)-Malate + NAD+ <=> Oxaloacetate + NADH + H+ (R00342, EC 1.1.1.37). Catalysed by malate dehydrogenase: mdh (EAO27_02250).

[Reaction sequence 2]
Step 1: Pyruvate + Thiamin diphosphate => 2-(alpha-Hydroxyethyl)thiamine diphosphate. Pyruvate + Thiamin diphosphate <=> 2-(alpha-Hydroxyethyl)thiamine diphosphate + CO2 (R00014, EC 1.2.4.1). Catalysed by pyruvate dehydrogenase E1 component subunit alpha: pdhA (EAO27_06465); pyruvate dehydrogenase E1 component subunit beta: EAO27_06470.
Step 2: 2-(alpha-Hydroxyethyl)thiamine diphosphate + Enzyme N6-(lipoyl)lysine <=> [Dihydrolipoyllysine-residue acetyltransferase] S-acetyldihydrolipoyllysine + Thiamin diphosphate (R03270, EC 1.2.4.1). Catalysed by pyruvate dehydrogenase E1 component subunit alpha: pdhA; pyruvate dehydrogenase E1 component subunit beta: EAO27_06470.
Step 3: [Dihydrolipoyllysine-residue acetyltransferase] S-acetyldihydrolipoyllysine <=> Acetyl-CoA + Enzyme N6-(dihydrolipoyl)lysine. Acetyl-CoA + Enzyme N6-(dihydrolipoyl)lysine <=> CoA + [Dihydrolipoyllysine-residue acetyltransferase] S-acetyldihydrolipoyllysine (R02569, EC 2.3.1.12). Catalysed by pyruvate dehydrogenase E2 component (dihydrolipoyllysine-residue acetyltransferase): EAO27_09655.
- Alternative to steps 1-3: Pyruvate => Acetyl-CoA. Pyruvate + CoA + NAD+ <=> Acetyl-CoA + CO2 + NADH + H+ (R00209, EC 1.2.1.104). Catalysed by pyruvate dehydrogenase E1 component subunit alpha: pdhA; pyruvate dehydrogenase E1 component subunit beta: EAO27_06470; dihydrolipoyl dehydrogenase: lpdA; pyruvate dehydrogenase E2 component (dihydrolipoyllysine-residue acetyltransferase): EAO27_09655. Alternatively: 2 Reduced ferredoxin + Acetyl-CoA + CO2 + 2 H+ <=> 2 Oxidized ferredoxin + Pyruvate + CoA (R01196, EC 1.2.7.11). Catalysed by 2-oxoglutarate/2-oxoacid ferredoxin oxidoreductase subunit alpha: EAO27_07050; 2-oxoglutarate/2-oxoacid ferredoxin oxidoreductase subunit beta: EAO27_07055.
Step 4: Enzyme N6-(dihydrolipoyl)lysine <=> Enzyme N6-(lipoyl)lysine. Reaction R07618 (lpdA), as in step 6 of reaction sequence 1.

[Further reactions]
- Oxaloacetate => Phosphoenolpyruvate. ATP + Oxaloacetate <=> ADP + Phosphoenolpyruvate + CO2 (R00341, EC 4.1.1.49). Catalysed by phosphoenolpyruvate carboxykinase (ATP): EAO27_15655.

Name of this pathway: Citrate cycle (TCA cycle) - Sphingopyxis sp. YF1
KEGG pathway spyf00020
Class: Metabolism > Carbohydrate metabolism

[Modules complete in this genome]
- Citrate cycle, first carbon oxidation, oxaloacetate => 2-oxoglutarate (M00010)
- Citrate cycle, second carbon oxidation, 2-oxoglutarate => oxaloacetate (M00011)
- Gluconeogenesis, oxaloacetate => fructose-6P (M00003)
- Citrate cycle (TCA cycle, Krebs cycle) (M00009)
- Pyruvate oxidation, pyruvate => acetyl-CoA (M00307)
